Exchange and demand reactions in Porphyromonadaceae bacterium UBA4702
Subsystem of 1952582.0 (lanl/friendlyNets), a genome-scale metabolic model of Porphyromonadaceae bacterium UBA4702. It holds 67 reactions.

Boundary reactions, extracellular space, both ways: H+; Adenosine; Deoxyuridine; PPi; Cbl; Inosine; H2O; Cytidine; Thymidine; chromate; K+; Deoxyadenosine; Uridine; Deoxycytidine; L-Glutamate; GABA; Deoxyguanosine; Deoxyinosine; Fe2+; L-Lactate; Phosphate; Na+; Co2+; Guanosine; Cl-; Mg; Vitamin B12; L-Lysine; Adenine; Calomide; fe3; O2; CO2.
Boundary reactions, cytosol, leaves the system: S-Adenosyl-4-methylthio-2-oxobutanoate; Biomass; glycogen(n-1).
Boundary reactions, extracellular space, enters the system: Mn2+; Ciliatine; gly-pro-L; Folate; Myristic acid; Nicotinamide ribonucleotide; L-Tryptophan; Thiamine phosphate; Gly-Met; Cu2+; GSH; meso-2,6-Diaminopimelate; Zn2+; Ca2+; Ala-Leu; Ala-His; BET; Sucrose; Citrate; Heme; Dephospho-CoA; ddca; Succinate; L-Isoleucine; L-Valine; L-Arginine; gly-asn-L; BIOT; 1,2-Diacyl-sn-glycerol dioctadecanoyl; Chitobiose; Ala-Ala.